One subsystem of Yersinia pestis CO92_GCF_000009065.1.seed (wupeng1998/PEAR), a genome-scale metabolic model of Yersinia pestis CO92: 10 reactions and 10 genes.
The model file names no subsystems; reactions are grouped by the subsystem or pathway that their identifiers have in BiGG, VMH, KEGG or MetaCyc, so a group may be only a fragment of its pathway.

reaction | equation | compartment | EC | gene rule | PMID
rxn41452_c0 | S-Adenosyl-L-methionine + Malonyl-acyl-carrierprotein- ⇌ S-Adenosyl-homocysteine + Malonyl-acp-methyl-ester | cytosol | 2.1.1.197 | bioC | -
3-oxo-glutaryl-[acp] methyl ester synthase | Malonyl-acyl-carrierprotein- + Malonyl-acp-methyl-ester ⇌ CO2 + ACP + 3-Ketoglutaryl-ACP-methyl-ester | cytosol | - | YPO_RS08265 or fabF or YPO_RS21840 or YPO_RS21835 or fabB | -
3-oxo-glutaryl-[acp] methyl ester reductase | NADPH + H+ + 3-Ketoglutaryl-ACP-methyl-ester ⇌ NADP + 3-Hydroxyglutaryl-ACP-methyl-ester | cytosol | 1.1.1.100 | fabG | -
RXN-11477 | 3-Hydroxyglutaryl-ACP-methyl-ester → H2O + Enoylglutaryl-ACP-methyl-esters | cytosol | 4.2.1.59 | fabZ | -
RXN-11478 | NADPH + H+ + Enoylglutaryl-ACP-methyl-esters ⇌ NADP + Glutaryl-ACP-methyl-esters | cytosol | 1.3.1.10 | fabV | -
RXN-11479 | Malonyl-acyl-carrierprotein- + Glutaryl-ACP-methyl-esters → CO2 + ACP + 3-Ketopimeloyl-ACP-methyl-esters | cytosol | 2.3.1.41 | fabB | -
3-oxo-pimeloyl-[acp] methyl ester reductase | NADPH + H+ + 3-Ketopimeloyl-ACP-methyl-esters ⇌ NADP + 3-hydroxypimeloyl-ACP-methyl-esters | cytosol | 1.1.1.100 | fabG | -
RXN-11481 | 3-hydroxypimeloyl-ACP-methyl-esters → H2O + Enoylpimeloyl-ACP-methyl-esters | cytosol | 4.2.1.59 | fabZ | -
RXN-11482 | NADPH + H+ + Enoylpimeloyl-ACP-methyl-esters ⇌ NADP + O-[S-(6-methoxycarbonylhexanoyl)pantetheine-4'-phosphoryl]-L-serine(1-) residue | cytosol | 1.3.1.10 | fabV | -
biotin synthase | 2 S-Adenosyl-L-methionine + L-Cysteine + Dethiobiotin → L-Alanine + 2 L-Methionine + BIOT + 2 5'-Deoxyadenosine | cytosol | 2.8.1.6 | bioB | -

Genes: fabG, fabV, fabZ, YPO_RS08265, fabF, YPO_RS21840, YPO_RS21835, fabB, bioC, bioB

Subsystem: biotin biosynthesis I